# Biosynthesis of nucleotide sugars - Hyphomicrobium denitrificans ATCC 51888
KEGG pathway hdn01250
Organism: Hyphomicrobium denitrificans ATCC 51888 (Prokaryotes > Bacteria > Alphaproteobacteria > Hyphomicrobium)
Derived from the reference map by orthology, which does not show that the pathway is active here.
Class: Pathway map

[UDP-MurNAc biosynthesis, Fru-6P => UDP-MurNAc (module M00995, complete in this genome)]
(1) D-Fructose 6-phosphate => D-Glucosamine 6-phosphate. L-Glutamine + D-Fructose 6-phosphate <=> L-Glutamate + D-Glucosamine 6-phosphate (R00768, EC 2.6.1.16). Catalysed by glutamine---fructose-6-phosphate transaminase (isomerizing): Hden_1649.
(2) D-Glucosamine 6-phosphate => alpha-D-Glucosamine 1-phosphate. alpha-D-Glucosamine 1-phosphate <=> D-Glucosamine 6-phosphate (R02060, EC 5.4.2.10). Catalysed by phosphoglucosamine mutase: Hden_2410.
(3) alpha-D-Glucosamine 1-phosphate => N-Acetyl-alpha-D-glucosamine 1-phosphate. Acetyl-CoA + alpha-D-Glucosamine 1-phosphate <=> CoA + N-Acetyl-alpha-D-glucosamine 1-phosphate (R05332, EC 2.3.1.157). Catalysed by bifunctional UDP-N-acetylglucosamine pyrophosphorylase / glucosamine-1-phosphate N-acetyltransferase: Hden_1648.
(4) N-Acetyl-alpha-D-glucosamine 1-phosphate => UDP-N-acetyl-alpha-D-glucosamine. UTP + N-Acetyl-alpha-D-glucosamine 1-phosphate <=> Diphosphate + UDP-N-acetyl-alpha-D-glucosamine (R00416, EC 2.7.7.23). Catalysed by bifunctional UDP-N-acetylglucosamine pyrophosphorylase / glucosamine-1-phosphate N-acetyltransferase: Hden_1648.
(5) UDP-N-acetyl-alpha-D-glucosamine => UDP-N-acetyl-3-(1-carboxyvinyl)-D-glucosamine. Phosphoenolpyruvate + UDP-N-acetyl-alpha-D-glucosamine <=> UDP-N-acetyl-3-(1-carboxyvinyl)-D-glucosamine + Orthophosphate (R00660, EC 2.5.1.7). Catalysed by UDP-N-acetylglucosamine 1-carboxyvinyltransferase: Hden_2715.
(6) UDP-N-acetyl-3-(1-carboxyvinyl)-D-glucosamine => UDP-N-acetylmuramate. UDP-N-acetylmuramate + NAD+ <=> UDP-N-acetyl-3-(1-carboxyvinyl)-D-glucosamine + NADH + H+ (R03191, EC 1.3.1.98). Catalysed by UDP-N-acetylmuramate dehydrogenase: Hden_0245. Alternatively: UDP-N-acetylmuramate + NADP+ <=> UDP-N-acetyl-3-(1-carboxyvinyl)-D-glucosamine + NADPH + H+ (R03192, EC 1.3.1.98). Catalysed by UDP-N-acetylmuramate dehydrogenase: Hden_0245.

[UDP-L-FucNAc biosynthesis, UDP-GlcNAc => UDP-L-FucNAc (module M00923, complete in this genome)]
(1) UDP-N-acetyl-alpha-D-glucosamine => UDP-2-acetamido-2,6-dideoxy-beta-L-arabino-hexos-4-ulose. UDP-N-acetyl-alpha-D-glucosamine <=> UDP-2-acetamido-2,6-dideoxy-beta-L-arabino-hexos-4-ulose + H2O (R09697, EC 4.2.1.115). Catalysed by UDP-N-acetylglucosamine 4,6-dehydratase: Hden_0185.
(2) UDP-2-acetamido-2,6-dideoxy-beta-L-arabino-hexos-4-ulose <=> UDP-2-acetamido-2,6-dideoxy-beta-L-lyxo-4-hexulose (R12553, EC 1.1.1.367). Catalysed by UDP-2-acetamido-2,6-beta-L-arabino-hexul-4-ose reductase: Hden_0186.
(3) UDP-2-acetamido-2,6-dideoxy-beta-L-lyxo-4-hexulose => UDP-2-acetamido-2,6-dideoxy-beta-L-talose. UDP-2-acetamido-2,6-dideoxy-beta-L-lyxo-4-hexulose + NADPH + H+ <=> UDP-2-acetamido-2,6-dideoxy-beta-L-talose + NADP+ (R12552, EC 1.1.1.367). Catalysed by UDP-2-acetamido-2,6-beta-L-arabino-hexul-4-ose reductase: Hden_0186.
(4) UDP-2-acetamido-2,6-dideoxy-beta-L-talose <=> UDP-N-acetyl-beta-L-fucosamine (R10676, EC 5.1.3.28). Catalysed by UDP-N-acetyl-L-fucosamine synthase: Hden_0187.

[UDP-Glc biosynthesis, Glc => UDP-Glc (module M00549, complete in this genome)]
(1) alpha-D-Glucose => alpha-D-Glucose 6-phosphate. Polyphosphate + alpha-D-Glucose <=> Polyphosphate + alpha-D-Glucose 6-phosphate (R02189, EC 2.7.1.63). Catalysed by polyphosphate glucokinase: Hden_1360.
(2) alpha-D-Glucose 6-phosphate => D-Glucose 1-phosphate. D-Glucose 1-phosphate <=> alpha-D-Glucose 6-phosphate (R00959, EC 5.4.2.2). Catalysed by phosphomannomutase / phosphoglucomutase: Hden_1865.
(3) D-Glucose 1-phosphate => UDP-glucose. UTP + D-Glucose 1-phosphate <=> Diphosphate + UDP-glucose (R00289, EC 2.7.7.9). Catalysed by UTP--glucose-1-phosphate uridylyltransferase: Hden_2657.

[GDP-Man biosynthesis, Fru-6P => GDP-Man (module M01000, complete in this genome)]
(1) D-Fructose 6-phosphate <=> D-Mannose 6-phosphate. D-Mannose 6-phosphate <=> D-Fructose 6-phosphate (R00772, EC 5.3.1.8). Catalysed by mannose-1-phosphate guanylyltransferase / mannose-6-phosphate isomerase: Hden_0277.
(2) D-Mannose 6-phosphate <=> D-Mannose 1-phosphate (R01818, EC 5.4.2.8). Catalysed by phosphomannomutase / phosphoglucomutase: Hden_1865.
(3) D-Mannose 1-phosphate => GDP-mannose. GTP + D-Mannose 1-phosphate <=> Diphosphate + GDP-mannose (R00885, EC 2.7.7.13). Catalysed by mannose-1-phosphate guanylyltransferase / mannose-6-phosphate isomerase: Hden_0277.

[GDP-L-Fuc biosynthesis, GDP-Man => GDP-L-Fuc (module M01016, complete in this genome)]
(1) GDP-mannose => GDP-4-dehydro-6-deoxy-D-mannose. GDP-mannose <=> GDP-4-dehydro-6-deoxy-D-mannose + H2O (R00888, EC 4.2.1.47). Catalysed by GDPmannose 4,6-dehydratase: Hden_0101.
(2) GDP-4-dehydro-6-deoxy-D-mannose => GDP-L-fucose. GDP-L-fucose + NADP+ <=> GDP-4-dehydro-6-deoxy-D-mannose + NADPH + H+ (R05692, EC 1.1.1.271). Catalysed by GDP-L-fucose synthase: Hden_0100.

[UDP-GlcA/GalA biosynthesis, UDP-Glc => UDP-GlcA => UDP-GalA (module M00999, complete in this genome)]
(1) UDP-glucose => UDP-glucuronate. UDP-glucose + H2O + 2 NAD+ <=> UDP-glucuronate + 2 NADH + 2 H+ (R00286, EC 1.1.1.22). Catalysed by UDPglucose 6-dehydrogenase: Hden_3055.
(2) UDP-glucuronate <=> UDP-D-galacturonate (R01385, EC 5.1.3.6). Catalysed by UDP-glucuronate 4-epimerase: Hden_3127.

[CMP-KDO biosynthesis, ribulose-5P => CMP-KDO (module M00063, partly present)]
(1) D-Ribulose 5-phosphate => D-Arabinose 5-phosphate. D-Arabinose 5-phosphate <=> D-Ribulose 5-phosphate (R01530, EC 5.3.1.13). Catalysed by arabinose-5-phosphate isomerase: Hden_2659.
(2) D-Arabinose 5-phosphate => 3-Deoxy-D-manno-octulosonate 8-phosphate. 3-Deoxy-D-manno-octulosonate 8-phosphate + Orthophosphate <=> Phosphoenolpyruvate + D-Arabinose 5-phosphate + H2O (R03254, EC 2.5.1.55). Catalysed by 2-dehydro-3-deoxyphosphooctonate aldolase (KDO 8-P synthase): Hden_1455.
(3) 3-Deoxy-D-manno-octulosonate 8-phosphate => 3-Deoxy-D-manno-octulosonate. Reaction R03350. No gene is listed for this step.
(4) 3-Deoxy-D-manno-octulosonate => CMP-3-deoxy-D-manno-octulosonate. CTP + 3-Deoxy-D-manno-octulosonate <=> Diphosphate + CMP-3-deoxy-D-manno-octulosonate (R03351, EC 2.7.7.38). Catalysed by 3-deoxy-manno-octulosonate cytidylyltransferase (CMP-KDO synthetase): Hden_2732.

[dTDP-L-Rha biosynthesis, Glc-1P => dTDP-L-Rha (module M00793, partly present)]
(1) D-Glucose 1-phosphate => dTDP-glucose. dTTP + D-Glucose 1-phosphate <=> Diphosphate + dTDP-glucose (R02328, EC 2.7.7.24). Catalysed by glucose-1-phosphate thymidylyltransferase: Hden_0501.
(2) dTDP-glucose => dTDP-4-oxo-6-deoxy-D-glucose. dTDP-glucose <=> dTDP-4-oxo-6-deoxy-D-glucose + H2O (R06513, EC 4.2.1.46). Catalysed by dTDP-glucose 4,6-dehydratase: Hden_0502.
(3) dTDP-4-oxo-6-deoxy-D-glucose <=> dTDP-4-dehydro-beta-L-rhamnose (R06514, EC 5.1.3.13). Catalysed by dTDP-4-dehydrorhamnose 3,5-epimerase: Hden_0503.
(4) dTDP-4-dehydro-beta-L-rhamnose => dTDP-L-rhamnose. Reaction R02777. No gene is listed for this step.

[UDP-MurNAc biosynthesis, anhMurNAc => UDP-MurNAc (module M00996, partly present)]
(1) 1,6-Anhydro-N-acetyl-beta-muramate => N-Acetylmuramic acid 6-phosphate. ATP + 1,6-Anhydro-N-acetyl-beta-muramate + H2O <=> ADP + N-Acetylmuramic acid 6-phosphate (R12755, EC 2.7.1.170). Catalysed by anhydro-N-acetylmuramic acid kinase: Hden_2361.
(2) N-Acetylmuramic acid 6-phosphate => N-Acetylmuramate. Reaction R11785. No gene is listed for this step.
(3) N-Acetylmuramate => N-Acetylmuramic acid alpha-1-phosphate. N-Acetylmuramate + ATP <=> N-Acetylmuramic acid alpha-1-phosphate + ADP (R11024, EC 2.7.1.221). Catalysed by N-acetylmuramate 1-kinase: Hden_2307.
(4) N-Acetylmuramic acid alpha-1-phosphate => UDP-N-acetylmuramate. N-Acetylmuramic acid alpha-1-phosphate + UTP <=> UDP-N-acetylmuramate + Diphosphate (R11025, EC 2.7.7.99). Catalysed by N-acetyl-alpha-D-muramate 1-phosphate uridylyltransferase: Hden_2308.

[Further reactions]
* UDP-N-acetyl-alpha-D-glucosamine => UDP-2-acetamido-4-dehydro-2,6-dideoxyglucose. UDP-N-acetyl-alpha-D-glucosamine <=> UDP-2-acetamido-4-dehydro-2,6-dideoxyglucose + H2O (R10266, EC 4.2.1.135). Catalysed by UDP-N-acetylglucosamine 4,6-dehydratase: Hden_0105.
* UDP-glucose <=> UDP-alpha-D-galactose (R00291, EC 5.1.3.2). Catalysed by UDP-glucose 4-epimerase: Hden_0092.
* alpha-D-Glucose 6-phosphate <=> D-Fructose 6-phosphate (R13199, EC 5.3.1.9). Catalysed by glucose-6-phosphate isomerase: Hden_2602.
* N-Acetyl-D-glucosamine => N-Acetyl-alpha-D-glucosamine 1-phosphate. N-Acetyl-D-glucosamine + ATP <=> N-Acetyl-alpha-D-glucosamine 1-phosphate + ADP (R08968, EC 2.7.1.162, 2.7.1.-). Catalysed by N-acetylmuramate 1-kinase: Hden_2307.

[Modules complete in this genome]
* UDP-Glc biosynthesis, Glc => UDP-Glc (M00549)
* UDP-L-FucNAc biosynthesis, UDP-GlcNAc => UDP-L-FucNAc (M00923)
* UDP-GlcNAc biosynthesis, prokaryotes, Fru-6P => UDP-GlcNAc (M00909)
* UDP-MurNAc biosynthesis, Fru-6P => UDP-MurNAc (M00995)
* GDP-L-Fuc biosynthesis, GDP-Man => GDP-L-Fuc (M01016)
* UDP-GlcA/GalA biosynthesis, UDP-Glc => UDP-GlcA => UDP-GalA (M00999)
* GDP-Man biosynthesis, Fru-6P => GDP-Man (M01000)
